# Base excision repair - Paenibacillus sp. FSL R5-0345
KEGG pathway paef03410
Organism: Paenibacillus sp. FSL R5-0345 (Prokaryotes > Bacteria > Bacilli > Paenibacillus)
Projected from a reference pathway through KEGG orthologs, so not all of it need apply to this organism.
Class: Genetic Information Processing > Replication and repair

[Genes]
* R50345_20445: endonuclease III [K10773; EC 3.2.2.-, 4.2.99.18]
* R50345_22010: uracil-DNA glycosylase [K03648; EC 3.2.2.27]
* R50345_02905: adenine glycosylase [K03575; EC 3.2.2.31]
* R50345_09705: 5-hydroxymethyluracil DNA glycosylase [K10563; EC 3.2.2.23, 4.2.99.18]
* R50345_17005: formamidopyrimidine-DNA glycosylase [K10563; EC 3.2.2.23, 4.2.99.18]
* R50345_07135: DNA-3-methyladenine glycosidase [K01247; EC 3.2.2.21]
* R50345_23505: DNA-3-methyladenine glycosylase [K01246; EC 3.2.2.20]
* R50345_04430: DNA glycosylase [K03649; EC 3.2.2.28]
* R50345_13075: exodeoxyribonuclease III [K01142; EC 3.1.11.2]
* R50345_14870: endonuclease IV [K01151; EC 3.1.21.2]
* R50345_06205: deoxyribonuclease IV [K01151; EC 3.1.21.2]
* R50345_17000: endonuclease IV [K01151; EC 3.1.21.2]
* R50345_09700: DNA polymerase I [K02335; EC 2.7.7.7]
* R50345_23895: single-stranded DNA exonuclease [K07462; EC 3.1.-.-]
* R50345_28135: NAD-dependent DNA ligase LigA [K01972; EC 6.5.1.2]
